One subsystem of Path2Models BMID000000140765, a genome-scale metabolic model of Agrobacterium tumefaciens (strain C58 / ATCC 33970): 31 reactions and 56 genes.
The model assigns no subsystems; reactions are grouped by the KEGG pathway of their KEGG reaction, so a group may be only a fragment of its pathway. Arrows are two-way because the pipeline did not curate directions.

1. Succinate:CoA ligase (ADP-forming), EC 6.2.1.4, 6.2.1.5
   ADP + phosphate + succinyl-CoA(5-) ⇌ CoA + succinate(2-) + ATP  (intracellular)
   Genes: sucD or sucC

2. Succinate:(acceptor) oxidoreductase, EC 1.3.5.1, 1.3.99.1
   H(+) + succinate(2-) + FAD ⇌ H(+) + FADH2 + fumarate(2-)  (intracellular)
   Genes: ATU_RS12860 or sdhA or sdhD or sdhC

3. (S)-malate hydro-lyase (fumarate-forming), EC 4.2.1.2
   H2O + fumarate(2-) ⇌ (S)-malate  (intracellular)
   Genes: fumC

4. (S)-malate:NAD+ oxidoreductase, EC 1.1.1.299, 1.1.1.37, 1.1.1.38
   H(+) + NADH(2-) + oxaloacetate ⇌ NAD(+) + (S)-malate  (intracellular)
   Genes: mdh

5. succinyl-CoA:malate CoA-transferase, EC 2.8.3.-
   succinyl-CoA(5-) + (S)-malate ⇌ (S)-malyl-CoA + succinate(2-)  (intracellular)
   Genes: sucD or sucC

6. (S)-3-Hydroxybutanoyl-CoA:NAD+ oxidoreductase, EC 1.1.1.157, 1.1.1.211, 1.1.1.35
   H(+) + NADH(2-) + acetoacetyl-CoA(4-) ⇌ (S)-3-hydroxybutanoyl-CoA(4-) + NAD(+)  (intracellular)
   Genes: ATU_RS02475 or ATU_RS16690

7. (S)-3-Hydroxybutanoyl-CoA hydro-lyase, EC 4.2.1.-, 4.2.1.116, 4.2.1.17, 4.2.1.55
   H2O + crotonoyl-CoA(4-) ⇌ (S)-3-hydroxybutanoyl-CoA(4-)  (intracellular)
   Genes: ATU_RS01545 or ATU_RS02475 or ATU_RS16230

8. 5-methyltetrahydrofolate:NAD+ oxidoreductase, EC 1.5.1.20
   H(+) + NADH(2-) + (6R)-5,10-methylenetetrahydrofolate ⇌ 5-methyltetrahydrofolate(2-) + NAD(+)  (intracellular)
   Genes: ATU_RS07000 or metF

9. isocitrate hydro-lyase (cis-aconitate-forming), EC 4.2.1.3
   H2O + cis-aconitate(3-) ⇌ isocitrate(3-)  (intracellular)
   Genes: acnA or ATU_RS22215

10. Isocitrate:NADP+ oxidoreductase (decarboxylating), EC 1.1.1.42
   CO(2) + 2-oxoglutarate + NADPH ⇌ NADP(+) + isocitrate(3-)  (intracellular)
   Genes: ATU_RS09145

11. 3-hydroxypropionate:NADP+ oxidoreductase, EC 1.1.1.-, 1.1.1.298
   H(+) + 3-oxopropanoate + NADPH ⇌ NADP(+) + 3-hydroxypropanoate  (intracellular)
   Genes: ATU_RS12165

12. 3-oxopropanoate:NADP+ oxidoreductase (CoA-malonylating), EC 1.2.1.-, 1.2.1.18, 1.2.1.75
   H(+) + malonyl-CoA(5-) + NADPH ⇌ CoA + 3-oxopropanoate + NADP(+)  (intracellular)
   Genes: ATU_RS00980

13. 5,10-methylenetetrahydrofolate:NADP+ oxidoreductase, EC 1.5.1.5
   (6R)-5,10-methylenetetrahydrofolate + NADP(+) ⇌ (6R)-5,10-methenyltetrahydrofolate + NADPH  (intracellular)
   Genes: ATU_RS02900

14. 5,10-Methenyltetrahydrofolate 5-hydrolase (decyclizing), EC 3.5.4.9, 6.3.4.3
   H2O + (6R)-5,10-methenyltetrahydrofolate ⇌ H(+) + 10-formyltetrahydrofolate(2-)  (intracellular)
   Genes: ATU_RS02900

15. Formate:tetrahydrofolate ligase (ADP-forming), EC 3.5.4.9, 6.3.4.3
   ATP + formate + (6S)-5,6,7,8-tetrahydrofolate ⇌ 10-formyltetrahydrofolate(2-) + ADP + phosphate  (intracellular)
   Genes: purN or purH

16. formate:NADP+ oxidoreductase, EC 1.2.1.2, 1.2.1.43
   formate + NADP(+) ⇌ CO(2) + NADPH  (intracellular)
   Genes: ATU_RS07640 or ATU_RS22075 or ATU_RS22080 or fdhF or ATU_RS22090

17. pyruvate:ferredoxin 2-oxidoreductase (CoA-acetylating), EC 1.2.7.-, 1.2.7.1
   H(+) + CO(2) + reduced ferredoxin + acetyl-CoA(4-) ⇌ CoA + oxidized ferredoxin + pyruvate  (intracellular)
   Genes: pdhA or ATU_RS07050 or ATU_RS07060 or lpdA or lpdA

18. 2-oxoglutarate:ferredoxin oxidoreductase (decarboxylating), EC 1.2.7.3
   2 H(+) + CO(2) + 2 reduced ferredoxin + succinyl-CoA(5-) ⇌ CoA + 2 oxidized ferredoxin + 2-oxoglutarate  (intracellular)
   Genes: lpdA or lpdA or odhB or ATU_RS12830

19. Pyruvate:carbon-dioxide ligase (ADP-forming), EC 6.4.1.1
   pyruvate + ATP + bicarbonate ⇌ H(+) + oxaloacetate + ADP + phosphate  (intracellular)
   Genes: pyc

20. acetyl-CoA:oxaloacetate C-acetyltransferase [(pro-S)-carboxymethyl-forming, ADP-phosphorylating], EC 2.3.3.8, 4.1.3.6
   CoA + citrate + ATP ⇌ acetyl-CoA(4-) + oxaloacetate + ADP + phosphate  (intracellular)
   Genes: gltA or ATU_RS25365 or ATU_RS25370 or ATU_RS13575

21. Acetate:CoA ligase (AMP-forming), EC 6.2.1.1
   diphosphate(3-) + AMP + acetyl-CoA(4-) ⇌ CoA + acetate + ATP  (intracellular)
   Genes: acs

22. Acetyl-CoA:acetyl-CoA C-acetyltransferase, EC 2.3.1.16, 2.3.1.9
   CoA + acetoacetyl-CoA(4-) ⇌ 2 acetyl-CoA(4-)  (intracellular)
   Genes: ATU_RS02470 or ATU_RS13475 or ATU_RS16090 or ATU_RS22650

23. Acetyl-CoA:carbon-dioxide ligase (ADP-forming), EC 6.4.1.2
   H(+) + malonyl-CoA(5-) + ADP + phosphate ⇌ acetyl-CoA(4-) + ATP + bicarbonate  (intracellular)
   Genes: accD or accC or accB or ATU_RS16855 or ATU_RS19990 or accC or ATU_RS18235

24. Propanoyl-CoA:carbon-dioxide ligase (ADP-forming), EC 6.4.1.3
   H(+) + (S)-methylmalonyl-CoA(5-) + ADP + phosphate ⇌ ATP + bicarbonate + propionyl-CoA(4-)  (intracellular)
   Genes: ATU_RS16610 or ATU_RS16635

25. phosphate:oxaloacetate carboxy-lyase (adding phosphate;phosphoenolpyruvate-forming), EC 4.1.1.31
   H(+) + oxaloacetate + phosphate ⇌ CO(2) + H2O + phosphoenolpyruvate  (intracellular)
   Genes: ATU_RS00170

26. ATP:pyruvate,phosphate phosphotransferase, EC 2.7.9.1
   pyruvate + ATP + phosphate ⇌ H(+) + diphosphate(3-) + AMP + phosphoenolpyruvate  (intracellular)
   Genes: ppdK

27. ATP:pyruvate,water phosphotransferase, EC 2.7.9.2
   H2O + pyruvate + ATP ⇌ 2 H(+) + AMP + phosphoenolpyruvate + phosphate  (intracellular)
   Genes: pyk

28. citrate hydro-lyase (cis-aconitate-forming), EC 4.2.1.3, 4.2.1.4
   H2O + cis-aconitate(3-) ⇌ citrate  (intracellular)
   Genes: acnA or ATU_RS22215

29. (R)-Methylmalonyl-CoA CoA-carbonylmutase, EC 5.4.99.2
   succinyl-CoA(5-) ⇌ (R)-methylmalonyl-CoA(5-)  (intracellular)
   Genes: scpA

30. Methylmalonyl-CoA epimerase, EC 5.1.99.1
   (R)-methylmalonyl-CoA(5-) ⇌ (S)-methylmalonyl-CoA(5-)  (intracellular)
   Genes: mce

31. 3-Hydroxypropionyl-CoA hydro-lyase, EC 4.2.1.116, 4.2.1.17
   H2O + acryloyl-CoA(4-) ⇌ 3-hydroxypropanoyl-CoA(4-)  (intracellular)
   Genes: ATU_RS01545 or ATU_RS02475 or ATU_RS16230

Subsystem: Carbon fixation pathways in prokaryotes